One subsystem of Faecalibacterium prausnitzii A2-165 (manuelgloeckler/ncmw), a genome-scale metabolic model of Faecalibacterium prausnitzii: 3 reactions and 5 genes.

reaction | equation | compartment | EC | gene rule | PMID
lacaldehyde reductase (S-propane-1,2-diol forming) | H+ + NADH_C21H29N7O14P2 + L-Lactaldehyde_C3H6O2 <=> NAD+_C21H27N7O14P2 + (S)-Propane-1,2-diol_C3H8O2 | cytosol | 1.1.1.77 | FAEPRAA2165_01852 | -
Phosphoglycolate phosphatase | H2O_H2O + 2-Phosphoglycolate_C2H5O6P => Phosphate_H3O4P + Glycolate_C2H4O3 | cytosol | 3.1.3.18 | FAEPRAA2165_00278 and FAEPRAA2165_01656 | -
Hydroxypyruvate reductase (NADH) | H+ + NADH_C21H29N7O14P2 + Hydroxypyruvate_C3H4O4 => NAD+_C21H27N7O14P2 + (R)-Glycerate_C3H6O4 | cytosol | 1.1.1.26, 1.1.1.29, 1.1.1.81 | FAEPRAA2165_02915 and FAEPRAA2165_01388 | -

Subsystem: Glyoxylate Metabolism